One subsystem of AGORA2 Streptococcus mutans TCI 173, a genome-scale metabolic model of Streptococcus mutans TCI 173, version 2.01: 7 reactions and 2 genes.

- Fe2+ + Protoporphyrin → 2 H+ + Protoheme in the cytosol. Ferrochelatase, Cytosol, encoded by K97_RS0109085.
- L-Glutamate 1-semialdehyde ⇌ 5-Amino-4-oxopentanoate in the cytosol. glutamate-1-semialdehyde aminotransferase (EC 5.4.3.8), no gene assigned.
- 2 5-Amino-4-oxopentanoate → 2 H2O + H+ + Porphobilinogen in the cytosol. Porphobilinogen Synthase (EC 4.2.1.24), no gene assigned.
- H2O + 4 Porphobilinogen → Hydroxymethylbilane + 4 Ammonium in the cytosol. Hydroxymethylbilane Synthase (EC 2.5.1.61, 4.3.1.8), no gene assigned.
- Hydroxymethylbilane → H2O + Uroporphyrinogen III in the cytosol. Uroporphyrinogen-Iii Synthase (EC 4.2.1.75), no gene assigned.
- 4 H+ + Uroporphyrinogen III → 4 CO2 + Coproporphyrinogen III in the cytosol. Uroporphyrinogen Decarboxylase (Uroporphyrinogen Iii) (EC 4.1.1.37), no gene assigned.
- Coproporphyrinogen III + 2 H+ + O2 → 2 CO2 + 2 H2O + Protoporphyrinogen IX in the cytosol. Coproporphyrinogen Oxidase (O2 Required) (EC 1.3.3.3), encoded by K97_RS0106235.

Subsystem: Heme synthesis